AGORA2 Sarcina nov ERR1203929: Beta-alanine metabolism
Organism: Sarcina nov ERR1203929
3 reactions and 1 gene.

reaction | equation | compartment | EC | gene rule | PMID
ABUTD: Aminobutyraldehyde Dehydrogenase | 4-Aminobutanal + Water + Nicotinamide adenine dinucleotide => 4-Aminobutanoate + 2 proton + Nicotinamide adenine dinucleotide - reduced | cytosol | 1.2.1.-, 1.2.1.19, 1.2.1.3 | ERR1203929.contigs.RAST.CDS.1566 | -
ABUTR: 4-Aminobutyraldehyde:nad[c]+ oxidoreductase | 4-Aminobutanal + Water + Nicotinamide adenine dinucleotide phosphate <=> 4-Aminobutanoate + 2 proton + Nicotinamide adenine dinucleotide phosphate - reduced | cytosol | 1.2.1.3 | ERR1203929.contigs.RAST.CDS.1566 | -
BAMPPALDOX: Beta-Aminopropion Aldehyde:NAD+ Oxidoreductase | beta-Aminopropion aldehyde + Water + Nicotinamide adenine dinucleotide => beta-alanine + 2 proton + Nicotinamide adenine dinucleotide - reduced | cytosol | - | ERR1203929.contigs.RAST.CDS.1566 | -